tRNA Charging (SMP0394124)

Organism: Escherichia coli O26:H11 str. 11368
Category: Metabolite Pathway / Metabolic
Propagated by homology from SMP0000820

Summary:
This pathway is a compilation of Escherichia coli tRNA charging reactions involving amino acids transported into the cell. The aminoacyl-tRNA synthetase is an enzyme that attaches the appropriate amino acid onto its tRNA by catalyzing the esterification of a specific cognate amino acid or its precursor to one of all its compatible cognate tRNAs to form an aminoacyl-tRNA, which plays an important role in RNA translation. 20 different Aminoacyl-tRNA synthetases can make 20 different types of aa-tRNA for each amino acid according to the genetic code. This process is called "charging" or "loading" the tRNA with amino acid. Ribosome can transfer the amino acid from tRNA to a growing peptide after the tRNA is charged.

References:
PMID 2668891, PMID 9097040, PMID 9278503, PMID 1864365, PMID 2014166, PMID 1992490, PMID 3015933, PMID 2201777, PMID 9205837, PMID 16738553, PMID 6309809, PMID 8041620, PMID 8065908, PMID 7537870, PMID 3029694, PMID 18245285, PMID 3320963, PMID 8905232